Sphingolipid metabolism in Eggerthella sp. (strain YY7918)
Subsystem of Path2Models BMID000000141352, a genome-scale metabolic model of Eggerthella sp. (strain YY7918). It holds 2 reactions and 1 gene.
The model assigns no subsystems; reactions are grouped by the KEGG pathway of their KEGG reaction, so a group may be only a fragment of its pathway. Arrows are two-way because the pipeline did not curate directions.

reaction | equation | compartment | EC | gene rule | PMID
UDP-glucose:N-acylsphingosine D-glucosyltransferase | H(+) + UDP + beta-D-glucosyl-(1<->1)-ceramide <-> N-acylsphingosine + UDP-D-glucose(2-) | intracellular | 2.4.1.80 | EGYY_03550 | -
D-Glucosyl-N-acylsphingosine glucohydrolase | H2O + beta-D-glucosyl-(1<->1)-ceramide <-> N-acylsphingosine + D-glucopyranose | intracellular | 3.2.1.45, 3.2.1.62 | EGYY_03550 | -